lane122s000601_bin.4.o (franciscozorrilla/soil_auxo): Citric Acid Cycle
Organism: an organism or community that the file does not name
6 reactions and 7 genes.
The model file names no subsystems; reactions are grouped by the subsystem or pathway that their identifiers have in BiGG, VMH, KEGG or MetaCyc, so a group may be only a fragment of its pathway.

- Acetyl-CoA + H2O + Oxaloacetate -> Citrate + CoA + H+ in the cytosol. Citrate synthase (EC 2.3.3.1, 2.3.3.16, 2.3.3.3), encoded by k141_373604_flag_0_multi_4_6590_len_6567_3 or k141_85778_flag_0_multi_4_9959_len_11736_5.
- Citrate <-> Isocitrate in the cytosol. Aconitate hydratase (EC 4.2.1.3), encoded by k141_356424_flag_1_multi_3_0000_len_22009_4.
- Cis-Aconitate + H2O <-> Isocitrate in the cytosol. Aconitase (half-reaction B, Isocitrate hydro-lyase) (EC 4.2.1.3), encoded by k141_356424_flag_1_multi_3_0000_len_22009_4 or k141_356424_flag_1_multi_3_0000_len_22009_7.
- Isocitrate + NADP+ <-> 2-Oxoglutarate + CO2 + NADPH in the cytosol. Isocitrate dehydrogenase (NADP) (EC 1.1.1.42), encoded by k141_405458_flag_1_multi_3_6369_len_8359_5.
- 2-Oxoglutarate + CoA + NAD+ -> CO2 + NADH + Succinyl-CoA in the cytosol. 2-Oxogluterate dehydrogenase (EC 1.2.1.52, 1.2.4.2, 1.8.1.4, 2.3.1.61), encoded by k141_637973_flag_1_multi_3_9679_len_13896_11 and k141_637973_flag_1_multi_3_9679_len_13896_12.
- Citrate <-> Cis-Aconitate + H2O in the cytosol. Aconitase (half-reaction A, Citrate hydro-lyase) (EC 4.2.1.3), encoded by k141_356424_flag_1_multi_3_0000_len_22009_4 or k141_356424_flag_1_multi_3_0000_len_22009_7.

Genes: k141_356424_flag_1_multi_3_0000_len_22009_4, k141_356424_flag_1_multi_3_0000_len_22009_7, k141_637973_flag_1_multi_3_9679_len_13896_11, k141_637973_flag_1_multi_3_9679_len_13896_12, k141_373604_flag_0_multi_4_6590_len_6567_3, k141_85778_flag_0_multi_4_9959_len_11736_5, k141_405458_flag_1_multi_3_6369_len_8359_5